Arginine and proline metabolism in Clostridioides difficile 630
Subsystem of Clostridium difficile 630 (csbl/Jenior_CdifficileGENRE_2021), a genome-scale metabolic model of Clostridioides difficile 630. It holds 22 reactions and 23 genes.
The model file names no subsystems; reactions are grouped by the subsystem or pathway that their identifiers have in BiGG, VMH, KEGG or MetaCyc, so a group may be only a fragment of its pathway.

reaction | equation | compartment | EC | gene rule | PMID
rxn02090_c: Creatinine iminohydrolase | H2O + H+ + Creatinine ⇌ NH3 + N-Methylhydantoin | cytosol | 3.5.4.1, 3.5.4.21 | 272563_._8_._peg_._1776 | -
rxn01635_c: 1-Pyrroline-4-hydroxy-2-carboxylate aminohydrolase (decyclizing) | NH3 + 2,5-Dioxopentanoate → H2O + H+ + 1-Pyrroline-4-hydroxy-2-carboxylate | cytosol | 3.5.4.22 | 272563_._8_._peg_._1778 | -
rxn05127_c: gamma-glutamyl-gamma aminobutyric acid dehydrogenase | H2O + NADP + gamma-glutamyl-gamma-butyraldehyde → NADPH + 2 H+ + gamma-Glutamyl-GABA | cytosol | 1.2.1.- | 272563_._8_._peg_._3377 | -
rxn01637_c: N2-Acetyl-L-ornithine:2-oxoglutarate aminotransferase | 2-Oxoglutarate + N-Acetylornithine ⇌ L-Glutamate + 2-Acetamido-5-oxopentanoate | cytosol | 2.6.1.11 | 272563_._8_._peg_._2136 | -
rxn00192_c: Acetyl-CoA:L-glutamate N-acetyltransferase | Acetyl-CoA + L-Glutamate → CoA + H+ + N-Acetyl-L-glutamate | cytosol | 2.3.1.1 | 272563_._8_._peg_._2138 | -
rxn01636_c: N2-Acetyl-L-ornithine:L-glutamate N-acetyltransferase | L-Glutamate + N-Acetylornithine ⇌ Ornithine + N-Acetyl-L-glutamate | cytosol | 2.3.1.35 | 272563_._8_._peg_._2138 | -
rxn00470_c: L-ornithine carboxy-lyase (putrescine-forming) | Ornithine + H+ → CO2 + Putrescine | cytosol | 4.1.1.17 | 272563_._8_._peg_._1897 or 272563_._8_._peg_._2160 | -
rxn00471_c: L-ornithine ammonia-lyase (cyclizing; L-proline-forming) | Ornithine → NH3 + L-Proline | cytosol | 4.3.1.12 | 272563_._8_._peg_._570 | -
rxn00931_c: L-Proline:NADP+ 5-oxidoreductase | NADP + L-Proline ⇌ NADPH + 2 H+ + 1-Pyrroline-5-carboxylate | cytosol | 1.5.1.2 | 272563_._8_._peg_._1567 or 272563_._8_._peg_._3434 | -
rxn00929_c: L-Proline:NAD+ 5-oxidoreductase | NAD + L-Proline ⇌ NADH + 2 H+ + 1-Pyrroline-5-carboxylate | cytosol | 1.5.1.2 | 272563_._8_._peg_._1567 or 272563_._8_._peg_._3434 | -
rxn00933_c: proline racemase | L-Proline ⇌ D-Proline | cytosol | 5.1.1.4 | 272563_._8_._peg_._3390 | -
rxn00469_c: N2-Acetyl-L-ornithine amidohydrolase | H2O + N-Acetylornithine ⇌ Acetate + Ornithine | cytosol | 3.5.1.14, 3.5.1.16 | 272563_._8_._peg_._585 | -
rxn01461_c: L-Arginine:4-aminobutanoate amidinotransferase | L-Arginine + GABA ⇌ Ornithine + 4-Guanidinobutanoate | cytosol | 2.1.4.1 | 272563_._8_._peg_._2218 or 272563_._8_._peg_._2446 or 272563_._8_._peg_._3250 | -
rxn01019_c: Carbamoyl-phosphate:L-ornithine carbamoyltransferase | Ornithine + Carbamoylphosphate → Phosphate + H+ + Citrulline | cytosol | 2.1.3.3 | 272563_._8_._peg_._2135 | -
rxn01917_c: ATP:N-acetyl-L-glutamate 5-phosphotransferase | ATP + N-Acetyl-L-glutamate → ADP + n-acetylglutamyl-phosphate | cytosol | 2.7.2.8 | 272563_._8_._peg_._2137 or 272563_._8_._peg_._2137 | -
rxn02465_c: N-acetyl-L-glutamate-5-semialdehyde:NADP+ 5-oxidoreductase (phosphrylating) | NADPH + H+ + n-acetylglutamyl-phosphate → NADP + Phosphate + 2-Acetamido-5-oxopentanoate | cytosol | 1.2.1.38 | 272563_._8_._peg_._2139 | -
rxn00405_c: L-arginine carboxy-lyase (agmatine-forming) | L-Arginine + H+ → CO2 + Agmatine | cytosol | 4.1.1.19 | 272563_._8_._peg_._927 | -
rxn00858_c: Agmatine amidinohydrolase | H2O + Agmatine → Urea + Putrescine | cytosol | 3.5.3.11 | 272563_._8_._peg_._930 | -
rxn01459_c: 4-Aminobutyraldehyde:NAD+ oxidoreductase | H2O + NADP + 4-Aminobutanal → NADPH + 2 H+ + GABA | cytosol | 1.2.1.3 | 272563_._8_._peg_._2321 | -
rxn01851_c: 4-aminobutanal:NAD+ 1-oxidoreductase | H2O + NAD + 4-Aminobutanal → NADH + 2 H+ + GABA | cytosol | 1.2.1.-, 1.2.1.19, 1.2.1.3 | 272563_._8_._peg_._2321 or 272563_._8_._peg_._3377 | -
rxn05126_c: rxn05126 | H2O + NAD + gamma-glutamyl-gamma-butyraldehyde → NADH + 2 H+ + gamma-Glutamyl-GABA | cytosol | 1.2.1.- | 272563_._8_._peg_._3377 | -
rxn00002_c: Urea-1-carboxylate amidohydrolase | H2O + 3 H+ + Allophanate → 2 CO2 + 2 NH3 | cytosol | 3.5.1.54 | 272563_._8_._peg_._1457 and 272563_._8_._peg_._1458 | -